One subsystem of iJSPpropionicus (Fxe/biomodels), a genome-scale metabolic model of an organism or community that the file does not name: 3 reactions and 1 gene.
The model file names no subsystems; reactions are grouped by the subsystem or pathway that their identifiers have in BiGG, VMH, KEGG or MetaCyc, so a group may be only a fragment of its pathway.

1. geranylgeranyltranstransferase, EC 2.5.1.81
   Geranylgeranyl diphosphate C20H33O7P2 + Isopentenyl diphosphate → All trans Pentaprenyl diphosphate C25H41O7P2 + Diphosphate
   Genes: Ppro_2001

2. trans-pentaprenyltranstransferase, EC 2.5.1.-
   Isopentenyl diphosphate + All trans Pentaprenyl diphosphate C25H41O7P2 → All trans Hexaprenyl diphosphate C30H49O7P2 + Diphosphate
   Genes: Ppro_2001

3. trans-octaprenyltranstransferase
   Isopentenyl diphosphate + All-trans-Octaprenyl diphosphate → nondp + Diphosphate
   Genes: Ppro_2001

Subsystem: Terpenoid backbone biosynthesis